One subsystem of 1144317.0 (lanl/friendlyNets), a genome-scale metabolic model of Acidovorax sp. CF316: 35 reactions and 41 genes.
The model file names no subsystems; reactions are grouped by the subsystem or pathway that their identifiers have in BiGG, VMH, KEGG or MetaCyc, so a group may be only a fragment of its pathway.

1. (3R)-3-Hydroxybutanoyl-[acyl-carrier-protein] hydro-lyase, EC 2.3.1.85, 2.3.1.86, 4.2.1.58
   (R)-3-Hydroxyoctanoyl-[acyl-carrier protein] <=> (2E)-Octenoyl-[acp] + H2O  (cytosol)
   Genes: EJE53512.1 or EJE53661.1

2. Octanoyl-[acyl-carrier protein]:malonyl-CoA C-acyltransferase(decarboxylating, oxoacyl- and enoyl-reducing), EC 1.3.1.9, 2.3.1.86
   NADH + H+ + (2E)-Octenoyl-[acp] => NAD + Octanoyl-ACP  (cytosol)
   Genes: EJE48416.1

3. Octanoyl-[acyl-carrier protein]:malonyl-[acyl-carrier-protein] C-acyltransferase (decarboxylating), EC 2.3.1.179, 2.3.1.180, 2.3.1.41
   Octanoyl-ACP + Malonyl-acyl-carrierprotein- => CO2 + 3-oxodecanoyl-acp + ACP  (cytosol)
   Genes: EJE51525.1 or EJE54853.1 or EJE52281.1 or EJE52268.1 or EJE53660.1

4. (3R)-3-Hydroxydecanoyl-[acyl-carrier-protein]:NADP+ oxidoreductase, EC 1.1.1.100, 2.3.1.85, 2.3.1.86
   (R)-3-Hydroxydecanoyl-[acyl-carrier protein] + NADP <=> 3-oxodecanoyl-acp + NADPH + H+  (cytosol)
   Genes: EJE51310.1 or EJE54855.1 or EJE52283.1

5. [Acyl-carrier-protein] acetyltransferase
   hexadecanoyl-acp + CoA + H+ <=> Palmitoyl-CoA + ACP  (cytosol)
   Genes: EJE54856.1

6. Malonyl-CoA:[acyl-carrier-protein] S-malonyltransferase, EC 2.3.1.39, 2.3.1.85, 2.3.1.86
   H+ + Malonyl-CoA + ACP <=> CoA + Malonyl-acyl-carrierprotein-  (cytosol)
   Genes: EJE52270.1 or EJE52271.1 or EJE54854.1 or EJE54856.1

7. butyryl-[acyl-carrier protein]:malonyl-[acyl-carrier-protein] C-acyltransferase (decarboxylating), EC 2.3.1.179, 2.3.1.180, 2.3.1.41
   Butyryl-ACP + Malonyl-acyl-carrierprotein- => 3-Oxohexanoyl-[acp] + CO2 + ACP  (cytosol)
   Genes: EJE51525.1 or EJE54853.1 or EJE52281.1 or EJE52268.1 or EJE52284.1 or EJE53660.1

8. (3R)-3-Hydroxyhexanoyl-[acyl-carrier-protein]:NADP+ oxidoreductase, EC 1.1.1.100, 2.3.1.85, 2.3.1.86
   D-3-Hydroxyhexanoyl-[acp] + NADP <=> NADPH + 3-Oxohexanoyl-[acp]  (cytosol)
   Genes: EJE51310.1 or EJE54855.1 or EJE52283.1

9. acetyl-CoA:[acyl-carrier-protein] S-acetyltransferase, EC 2.3.1.179, 2.3.1.180, 2.3.1.38
   Acetyl-CoA + ACP <=> CoA + Acetyl-ACP  (cytosol)
   Genes: EJE52270.1 or EJE52271.1 or EJE54854.1

10. Acyl-[acyl-carrier-protein]:malonyl-[acyl-carrier-protein] C-acyltransferase (decarboxylating), EC 2.3.1.179, 2.3.1.180, 2.3.1.41
   Acetyl-ACP + Malonyl-acyl-carrierprotein- => CO2 + Acetoacetyl-ACP + ACP  (cytosol)
   Genes: EJE51525.1 or EJE54853.1 or EJE52281.1 or EJE52268.1 or EJE52284.1 or EJE53660.1

11. (3R)-3-Hydroxybutanoyl-[acyl-carrier protein]:NADP+ oxidoreductase, EC 1.1.1.100, 2.3.1.85, 2.3.1.86
   NADP + (R)-3-Hydroxybutanoyl-[acyl-carrier protein] <=> NADPH + Acetoacetyl-ACP  (cytosol)
   Genes: EJE51310.1 or EJE54855.1 or EJE52283.1

12. hexanoyl-[acyl-carrier protein]:malonyl-[acyl-carrier-protein] C-acyltransferase (decarboxylating), EC 2.3.1.179, 2.3.1.180, 2.3.1.41
   Hexanoyl-ACP + H+ + Malonyl-acyl-carrierprotein- => 3-oxooctanoyl-acp + CO2 + ACP  (cytosol)
   Genes: EJE51525.1 or EJE54853.1 or EJE52281.1 or EJE52268.1 or EJE52284.1 or EJE53660.1

13. (3R)-3-Hydroxyoctanoyl-[acyl-carrier-protein]:NADP+ oxidoreductase, EC 1.1.1.100, 2.3.1.85, 2.3.1.86
   NADP + (R)-3-Hydroxyoctanoyl-[acyl-carrier protein] <=> NADPH + H+ + 3-oxooctanoyl-acp  (cytosol)
   Genes: EJE51310.1 or EJE54855.1 or EJE52283.1

14. FabH, EC 2.3.1.180
   Acetyl-CoA + Malonyl-acyl-carrierprotein- => Acetoacetyl-ACP + CoA + CO2  (cytosol)
   Genes: EJE54857.1

15. Decanoyl-[acyl-carrier protein]:malonyl-[acyl-carrier-protein] C-acyltransferase (decarboxylating), EC 2.3.1.179, 2.3.1.180, 2.3.1.41
   Decanoyl-ACP + Malonyl-acyl-carrierprotein- => 3-oxododecanoyl-acp + CO2 + ACP  (cytosol)
   Genes: EJE51525.1 or EJE54853.1 or EJE52281.1 or EJE52268.1 or EJE53660.1

16. (3R)-3-Hydroxydodecanoyl-[acyl-carrier-protein]:NADP+ oxidoreductase, EC 1.1.1.100, 2.3.1.85, 2.3.1.86
   D-3-Hydroxydodecanoyl-[acp] + NADP <=> NADPH + 3-oxododecanoyl-acp  (cytosol)
   Genes: EJE51310.1 or EJE54855.1

17. dodecanoyl-[acyl-carrier-protein]:malonyl-[acyl-carrier-protein] C-acyltransferase (decarboxylating), EC 2.3.1.179, 2.3.1.180, 2.3.1.41
   Dodecanoyl-ACP + Malonyl-acyl-carrierprotein- => 3-oxotetradecanoyl-acp + CO2 + ACP  (cytosol)
   Genes: EJE51525.1 or EJE54853.1 or EJE52281.1 or EJE52268.1 or EJE53660.1

18. (3R)-3-Hydroxytetradecanoyl-[acyl-carrier-protein]:NADP+ oxidoreductase, EC 1.1.1.100, 2.3.1.85, 2.3.1.86
   NADP + HMA <=> NADPH + 3-oxotetradecanoyl-acp  (cytosol)
   Genes: EJE51310.1 or EJE54855.1

19. Tetradecanoyl-[acyl-carrier protein]:malonyl-[acyl-carrier-protein] C-acyltransferase (decarboxylating), EC 2.3.1.179, 2.3.1.180, 2.3.1.41
   Myristoyl-ACP + Malonyl-acyl-carrierprotein- => CO2 + 3-oxohexadecanoyl-acp + ACP  (cytosol)
   Genes: EJE51525.1 or EJE54853.1 or EJE52281.1 or EJE52268.1 or EJE52284.1 or EJE53660.1

20. (3R)-3-Hydroxypalmitoyl-[acyl-carrier-protein]:NADP+ oxidoreductase, EC 1.1.1.100, 2.3.1.85, 2.3.1.86
   R-3-hydroxypalmitoyl-acyl-carrierprotein- + NADP <=> 3-oxohexadecanoyl-acp + NADPH  (cytosol)
   Genes: EJE51310.1 or EJE54855.1 or EJE52283.1

21. (3R)-3-Hydroxybutanoyl-[acyl-carrier-protein] hydro-lyase, EC 4.2.1.58
   (R)-3-Hydroxybutanoyl-[acyl-carrier protein] <=> But-2-enoyl-[acyl-carrier protein] + H2O  (cytosol)
   Genes: EJE53661.1 or EJE53512.1

22. Butyryl-[acyl-carrier protein]:malonyl-CoA C-acyltransferase(decarboxylating, oxoacyl- and enoyl-reducing), EC 1.3.1.9, 2.3.1.86
   NADH + 2 H+ + But-2-enoyl-[acyl-carrier protein] => NAD + Butyryl-ACP  (cytosol)
   Genes: EJE48416.1

23. (3R)-3-Hydroxypalmitoyl-[acyl-carrier-protein] hydro-lyase, EC 2.3.1.85, 2.3.1.86, 4.2.1.59
   HMA <=> (2E)-Tetradecenoyl-[acp] + H2O  (cytosol)
   Genes: EJE53661.1

24. Tetradecanoyl-[acyl-carrier protein]:malonyl-CoA C-acyltransferase(decarboxylating, oxoacyl- and enoyl-reducing), EC 1.3.1.9, 2.3.1.86
   NADH + 2 H+ + (2E)-Tetradecenoyl-[acp] => NAD + Myristoyl-ACP  (cytosol)
   Genes: EJE48416.1

25. (3R)-3-Hydroxybutanoyl-[acyl-carrier-protein] hydro-lyase, EC 2.3.1.85, 2.3.1.86, 4.2.1.58
   D-3-Hydroxyhexanoyl-[acp] <=> (2E)-Hexenoyl-[acp] + H2O  (cytosol)
   Genes: EJE53661.1 or EJE53512.1

26. Hexanoyl-[acyl-carrier protein]:malonyl-CoA C-acyltransferase(decarboxylating, oxoacyl- and enoyl-reducing), EC 1.3.1.9, 2.3.1.86
   NADH + H+ + (2E)-Hexenoyl-[acp] => NAD + Hexanoyl-ACP  (cytosol)
   Genes: EJE48416.1

27. Palmitate:CoA ligase (AMP-forming), EC 6.2.1.3
   ATP + CoA + Palmitate => PPi + AMP + H+ + Palmitoyl-CoA  (cytosol)
   Genes: EJE51595.1 or EJE53973.1 or EJE48712.1 or EJE54040.1 or EJE52370.1 or EJE48374.1 or EJE50340.1 or EJE50495.1 or EJE48870.1 or EJE48900.1 or EJE49135.1 or EJE51877.1 or EJE52570.1 or EJE48686.1 or EJE48391.1 or EJE50692.1 or EJE51904.1 or EJE52465.1 or EJE54908.1 or EJE53674.1 or EJE52746.1

28. (3R)-3-Hydroxybutanoyl-[acyl-carrier-protein] hydro-lyase, EC 2.3.1.85, 2.3.1.86, 4.2.1.58
   D-3-Hydroxydodecanoyl-[acp] <=> H2O + (2E)-Dodecenoyl-[acp]  (cytosol)
   Genes: EJE53661.1 or EJE53512.1

29. Dodecanoyl-[acyl-carrier protein]:malonyl-CoA C-acyltransferase(decarboxylating, oxoacyl- and enoyl-reducing), EC 1.3.1.9, 2.3.1.86
   (2E)-Dodecenoyl-[acp] + NADH + 2 H+ => Dodecanoyl-ACP + NAD  (cytosol)
   Genes: EJE48416.1

30. Acetyl-CoA:carbon-dioxide ligase (ADP-forming), EC 6.4.1.2
   ATP + Acetyl-CoA + H2CO3 => ADP + Phosphate + H+ + Malonyl-CoA  (cytosol)
   Genes: EJE50645.1 or EJE51099.1 or EJE48379.1

31. (3R)-3-Hydroxypalmitoyl-[acyl-carrier-protein] hydro-lyase, EC 2.3.1.85, 2.3.1.86, 4.2.1.61
   R-3-hydroxypalmitoyl-acyl-carrierprotein- <=> H2O + (2E)-Hexadecenoyl-[acp]  (cytosol)
   Genes: EJE53661.1 or EJE53512.1

32. Hexadecanoyl-[acyl-carrier protein]:malonyl-CoA C-acyltransferase(decarboxylating, oxoacyl- and enoyl-reducing), EC 1.3.1.9, 2.3.1.86
   (2E)-Hexadecenoyl-[acp] + NADH + H+ => NAD + hexadecanoyl-acp  (cytosol)
   Genes: EJE48416.1

33. (3R)-3-Hydroxybutanoyl-[acyl-carrier-protein] hydro-lyase, EC 2.3.1.85, 2.3.1.86, 4.2.1.58
   (R)-3-Hydroxydecanoyl-[acyl-carrier protein] <=> H2O + H+ + (2E)-Decenoyl-[acp]  (cytosol)
   Genes: EJE53661.1

34. Decanoyl-[acyl-carrier protein]:malonyl-CoA C-acyltransferase(decarboxylating, oxoacyl- and enoyl-reducing), EC 1.3.1.9, 2.3.1.86
   (2E)-Decenoyl-[acp] + NADH + 2 H+ => NAD + Decanoyl-ACP  (cytosol)
   Genes: EJE48416.1

35. decenoyl-[acyl-carrier-protein] delta2-trans-delta3-cis-isomerase, EC 5.3.3.14
   (2E)-Decenoyl-[acp] <=> cis-3-Decenoyl-[acyl-carrier protein]  (cytosol)
   Genes: EJE53661.1 or EJE53661.1

Subsystem: Fatty acid biosynthesis